Lactobacillus rhamnosus LRHMDP2 (Tjmoutinho/Lactobacillus): Terpenoid backbone biosynthesis
Organism: Lacticaseibacillus rhamnosus LRHMDP2
9 reactions and 11 genes.
The model file names no subsystems; reactions are grouped by the subsystem or pathway that their identifiers have in BiGG, VMH, KEGG or MetaCyc, so a group may be only a fragment of its pathway.

- ATP + Mevalonic acid <=> ADP + H+ + 5-phosphomevalonate in the cytosol. ATP:(R)-mevalonate 5-phosphotransferase (EC 2.7.1.36), encoded by 1203258_._5_._peg_._722 or 1203258_._5_._peg_._107.
- ATP + H+ + 5-phosphomevalonate <=> ADP + 5-diphosphomevalonate in the cytosol. ATP:(R)-5-phosphomevalonate phosphotransferase (EC 2.7.4.2), encoded by 1203258_._5_._peg_._1552.
- ATP + 5-diphosphomevalonate => ADP + Phosphate + CO2 + Isopentenyldiphosphate in the cytosol. ATP:(R)-5-diphosphomevalonate carboxy-lyase (adding ATP; isopentenyl-diphosphate-forming) (EC 4.1.1.33), encoded by 1203258_._5_._peg_._723.
- Isopentenyldiphosphate + Farnesyldiphosphate => PPi + H+ + Geranylgeranyl diphosphate in the cytosol. trans,trans-Farnesyl-diphosphate:isopentenyl-diphosphate farnesyltranstransferase (EC 2.5.1.29), encoded by (1203258_._5_._peg_._2029 or 1203258_._5_._peg_._634) or 1203258_._5_._peg_._2030.
- Isopentenyldiphosphate <=> DMAPP in the cytosol. Isopentenyl-diphosphate delta3-delta2-isomerase (EC 5.3.3.2), encoded by 1203258_._5_._peg_._724.
- Isopentenyldiphosphate + DMAPP => PPi + H+ + Geranyldiphosphate in the cytosol. Dimethylallyl-diphosphate:isopentenyl-diphosphate (EC 2.5.1.1), encoded by 1203258_._5_._peg_._863.
- Isopentenyldiphosphate + Geranyldiphosphate => PPi + H+ + Farnesyldiphosphate in the cytosol. Geranyl-diphosphate:isopentenyl-diphosphate geranyltrans-transferase (EC 2.5.1.10), encoded by 1203258_._5_._peg_._863 or 1203258_._5_._peg_._863.
- 8 Isopentenyldiphosphate + Farnesyldiphosphate <=> 8 PPi + 8 H+ + Bactoprenyl diphosphate in the cytosol. Undecaprenyl diphosphate synthase (EC 2.5.1.31), encoded by 1203258_._5_._peg_._808.
- 2 NAD + CoA + Mevalonic acid <=> 2 NADH + 2 H+ + HMG-CoA in the cytosol. (R)-Mevalonate:NAD+ oxidoreductase (CoA-acetylating) (EC 1.1.1.88), encoded by 1203258_._5_._peg_._2595.